Glycolysis / Gluconeogenesis in Ligilactobacillus equi DPC 6820
Subsystem of Lactobacillus equi DPC 6820 (Tjmoutinho/Lactobacillus), a genome-scale metabolic model of Ligilactobacillus equi DPC 6820. It holds 20 reactions and 23 genes.
The model file names no subsystems; reactions are grouped by the subsystem or pathway that their identifiers have in BiGG, VMH, KEGG or MetaCyc, so a group may be only a fragment of its pathway.

reaction | equation | compartment | EC | gene rule | PMID
ATP:oxaloacetate carboxy-lyase (transphosphorylating;phosphoenolpyruvate-forming) | ATP + Oxaloacetate -> ADP + CO2 + Phosphoenolpyruvate | cytosol | 4.1.1.49 | 1392007_._3_._peg_._1600 | -
ITP:oxaloacetate carboxy-lyase (adding ITP; phosphoenolpyruvate-forming) | Oxaloacetate + ITP <-> CO2 + Phosphoenolpyruvate + IDP | cytosol | 4.1.1.32 | 1392007_._3_._peg_._561 | -
ATP:pyruvate 2-O-phosphotransferase | ATP + Pyruvate <-> ADP + Phosphoenolpyruvate + H+ | cytosol | 2.7.1.40 | 1392007_._3_._peg_._770 | -
2-phospho-D-glycerate hydro-lyase (phosphoenolpyruvate-forming) | 2-Phospho-D-glycerate <-> H2O + Phosphoenolpyruvate | cytosol | 4.2.1.11 | 1392007_._3_._peg_._531 | -
D-Glyceraldehyde-3-phosphate:NAD+ oxidoreductase(phosphorylating) | NAD + Phosphate + Glyceraldehyde3-phosphate <-> NADH + H+ + 1,3-Bisphospho-D-glycerate | cytosol | 1.2.1.12, 1.2.1.59 | 1392007_._3_._peg_._528 | -
ATP:3-phospho-D-glycerate 1-phosphotransferase | ATP + 3-Phosphoglycerate <-> ADP + 1,3-Bisphospho-D-glycerate | cytosol | 2.7.2.3 | 1392007_._3_._peg_._529 | -
3-phospho-D-glycerate 1,2-phosphomutase | H+ + 1,3-Bisphospho-D-glycerate <-> DPG | cytosol | 5.4.2.1, 5.4.2.4 | 1392007_._3_._peg_._518 | -
GTP:oxaloacetate carboxy-lyase (adding GTP;phosphoenolpyruvate-forming) | Oxaloacetate + GTP -> CO2 + GDP + Phosphoenolpyruvate | cytosol | 4.1.1.32 | 1392007_._3_._peg_._561 | -
(S)-Lactate:NAD+ oxidoreductase | NAD + L-Lactate <-> NADH + Pyruvate + H+ | cytosol | 1.1.1.27 | (1392007_._3_._peg_._1241 or 1392007_._3_._peg_._1566) or (1392007_._3_._peg_._1241 or 1392007_._3_._peg_._1566) | -
pyruvate:thiamin diphosphate acetaldehydetransferase (decarboxylating) | Pyruvate + TPP + H+ -> CO2 + 2-Hydroxyethyl-ThPP | cytosol | 1.2.4.1, 2.2.1.6, 4.1.1.1 | 1392007_._3_._peg_._1528 or (1392007_._3_._peg_._445 and 1392007_._3_._peg_._446) | -
2-(alpha-Hydroxyethyl)thiamine diphosphate:lipoamide | Lipoamide + 2-Hydroxyethyl-ThPP <-> TPP + S-Acetyldihydrolipoamide | cytosol | 1.2.4.1 | 1392007_._3_._peg_._445 and 1392007_._3_._peg_._446 | -
acetyl-CoA:enzyme N6-(dihydrolipoyl)lysine S-acetyltransferase | Acetyl-CoA + Dihydrolipoamide <-> CoA + S-Acetyldihydrolipoamide | cytosol | 2.3.1.12 | 1392007_._3_._peg_._447 | -
D-glyceraldehyde-3-phosphate aldose-ketose-isomerase | Glyceraldehyde3-phosphate <-> Glycerone-phosphate | cytosol | 5.3.1.1 | 1392007_._3_._peg_._530 | -
2-Phospho-D-glycerate 2,3-phosphomutase | 2-Phospho-D-glycerate <-> 3-Phosphoglycerate | cytosol | 5.4.2.1, 5.4.2.11, 5.4.2.12 | 1392007_._3_._peg_._1100 or 1392007_._3_._peg_._1291 | -
Ethanol:NAD+ oxidoreductase | NAD + Ethanol <-> NADH + H+ + Acetaldehyde | cytosol | 1.1.1.1, 1.1.1.71 | (1392007_._3_._peg_._1656 or 1392007_._3_._peg_._1788 or 1392007_._3_._peg_._404) or (1392007_._3_._peg_._1656 or 1392007_._3_._peg_._1788 or 1392007_._3_._peg_._404) | -
alpha-D-Glucose 1-phosphate 1,6-phosphomutase | Glucose-1-phosphate <-> D-glucose-6-phosphate | cytosol | 5.4.2.2, 5.4.2.5 | 1392007_._3_._peg_._1703 | -
alpha-D-Glucose 6-phosphate ketol-isomerase | D-glucose-6-phosphate <-> beta-D-Glucose 6-phosphate | cytosol | 5.1.3.15, 5.3.1.9 | 1392007_._3_._peg_._1186 | -
beta-D-Glucose 6-phosphate ketol-isomerase | beta-D-Glucose 6-phosphate <-> D-fructose-6-phosphate | cytosol | 5.3.1.9 | 1392007_._3_._peg_._1186 | -
ATP:beta-D-glucose 6-phosphotransferase | ATP + beta-D-Glucose <-> ADP + H+ + beta-D-Glucose 6-phosphate | cytosol | 2.7.1.1, 2.7.1.2 | 1392007_._3_._peg_._301 | -
D-glucose 1-epimerase | D-Glucose <-> beta-D-Glucose | cytosol | 5.1.3.3 | 1392007_._3_._peg_._1097 | -

Genes: 1392007_._3_._peg_._1600, 1392007_._3_._peg_._445, 1392007_._3_._peg_._446, 1392007_._3_._peg_._561, 1392007_._3_._peg_._770, 1392007_._3_._peg_._528, 1392007_._3_._peg_._1186, 1392007_._3_._peg_._1241, 1392007_._3_._peg_._1566, 1392007_._3_._peg_._530, 1392007_._3_._peg_._447, 1392007_._3_._peg_._301, 1392007_._3_._peg_._529, 1392007_._3_._peg_._1100, 1392007_._3_._peg_._1291, 1392007_._3_._peg_._1656, 1392007_._3_._peg_._1788, 1392007_._3_._peg_._404, 1392007_._3_._peg_._1528, 1392007_._3_._peg_._531, 1392007_._3_._peg_._518, 1392007_._3_._peg_._1703, 1392007_._3_._peg_._1097